Pathway: Metabolic pathways - Symphalangus syndactylus (siamang) (part 3 of 14)
KEGG pathway ssyn01100
Organism: Symphalangus syndactylus (siamang) (Eukaryotes > Animals > Mammals > Primates)
Genes are placed on KEGG's reference pathway by orthology. The organism may not use every step.

Lysine degradation, lysine => saccharopine => acetoacetyl-CoA (module M00032, complete in this genome)
8) From the product of step 6: Glutaryl-CoA <=> Crotonoyl-CoA. Glutaryl-CoA + Electron-transferring flavoprotein <=> Crotonoyl-CoA + Reduced electron-transferring flavoprotein + CO2 (R02488, EC 1.3.8.6). Catalysed by glutaryl-CoA dehydrogenase: GCDH (129459681).
9) Crotonoyl-CoA <=> (S)-3-Hydroxybutanoyl-CoA. Reaction R03026 (ECHS1, EHHADH, HADHA, 129483408), as in step 26 of module M00087.
10) (S)-3-Hydroxybutanoyl-CoA <=> Acetoacetyl-CoA. Reaction R01975 (HADH, EHHADH), as in step 27 of module M00087.

C19-Steroid hormone biosynthesis (androgen backdoor pathway), pregnenolone => androsterone => dihydrotestosterone (module M00977, complete in this genome)
1) Pregnenolone <=> 17alpha-Hydroxypregnenolone. Pregnenolone + [Reduced NADPH---hemoprotein reductase] + Oxygen <=> 17alpha-Hydroxypregnenolone + [Oxidized NADPH---hemoprotein reductase] + H2O (R03783, EC 1.14.14.19). Catalysed by steroid 17alpha-monooxygenase / 17alpha-hydroxyprogesterone deacetylase: CYP17A1 (129466716).
2) 17alpha-Hydroxypregnenolone <=> 17alpha-Hydroxyprogesterone. 17alpha-Hydroxypregnenolone + NAD+ <=> 17alpha-Hydroxyprogesterone + NADH + H+ (R03327, EC 1.1.1.145, 5.3.3.1). Catalysed by 3beta-hydroxy-Delta5-steroid dehydrogenase / steroid Delta-isomerase: 134733865, 134733875, HSD3B1 (134734675).
3) 17alpha-Hydroxyprogesterone <=> 5alpha-Pregnan-17alpha-ol-3,20-dione. 5alpha-Pregnan-17alpha-ol-3,20-dione + NADP+ <=> 17alpha-Hydroxyprogesterone + NADPH + H+ (R13215, EC 1.3.1.22). Catalysed by 3-oxo-5-alpha-steroid 4-dehydrogenase 1: SRD5A1 (129464379).
4) 5alpha-Pregnan-17alpha-ol-3,20-dione <=> 5alpha-Pregnane-3alpha,17alpha-diol-20-one. 5alpha-Pregnan-17alpha-ol-3,20-dione + NADH + H+ <=> 5alpha-Pregnane-3alpha,17alpha-diol-20-one + NAD+ (R13216, EC 1.1.1.239, 1.1.1.357). Catalysed by 3alpha-hydroxysteroid 3-dehydrogenase / chlordecone reductase: 129491834; 3alpha-hydroxysteroid 3-dehydrogenase: 129491832; 17beta-estradiol 17-dehydrogenase / all-trans-retinol dehydrogenase (NAD+) / 3alpha(17beta)-hydroxysteroid dehydrogenase (NAD+): 129465575. Alternatively: 5alpha-Pregnan-17alpha-ol-3,20-dione + NADPH + H+ <=> 5alpha-Pregnane-3alpha,17alpha-diol-20-one + NADP+ (R13217, EC 1.1.1.357). Catalysed by 3alpha-hydroxysteroid 3-dehydrogenase / chlordecone reductase: 129491834; 3alpha-hydroxysteroid 3-dehydrogenase: 129491832.
5) 5alpha-Pregnane-3alpha,17alpha-diol-20-one <=> Androsterone. 5alpha-Pregnane-3alpha,17alpha-diol-20-one + [Reduced NADPH---hemoprotein reductase] + Oxygen <=> Androsterone + Acetate + [Oxidized NADPH---hemoprotein reductase] + H2O (R13218, EC 1.14.14.32). Catalysed by steroid 17alpha-monooxygenase / 17alpha-hydroxyprogesterone deacetylase: CYP17A1.
6) Androsterone <=> Androstan-3alpha,17beta-diol. Androstan-3alpha,17beta-diol + NAD+ <=> Androsterone + NADH + H+ (R13039, EC 1.1.1.51, 1.1.1.-). Catalysed by aldo-keto reductase family 1 member C3: 129491831, 129491837, 129491838; hydroxysteroid 17beta dehydrogenase 11: HSD17B11 (129492149). Alternatively: Androsterone + NADPH + H+ <=> Androstan-3alpha,17beta-diol + NADP+ (R13219, EC 1.1.1.51, 1.1.1.64). Catalysed by aldo-keto reductase family 1 member C3: 129491831, 129491837, 129491838; testosterone 17beta-dehydrogenase (NADP+): HSD17B3 (129479156).
7) Androstan-3alpha,17beta-diol <=> Dihydrotestosterone. Androstan-3alpha,17beta-diol + NAD+ <=> Dihydrotestosterone + NADH + H+ (R04330, EC 1.1.1.239, 1.1.1.357, 1.1.1.-). Catalysed by 3alpha-hydroxysteroid 3-dehydrogenase: 129491832; 17beta-estradiol 17-dehydrogenase / all-trans-retinol dehydrogenase (NAD+) / 3alpha(17beta)-hydroxysteroid dehydrogenase (NAD+): 129465575; 11-cis-retinol dehydrogenase / 3alpha-hydroxysteroid dehydrogenase: RDH5 (129466724). Alternatively: Androstan-3alpha,17beta-diol + NADP+ <=> Dihydrotestosterone + NADPH + H+ (R08963, EC 1.1.1.357, 1.1.1.50). Catalysed by 3alpha-hydroxysteroid 3-dehydrogenase / chlordecone reductase: 129491834; 3alpha-hydroxysteroid 3-dehydrogenase: 129491832.

Methionine salvage pathway (module M00034, complete in this genome)
1) L-Methionine <=> S-Adenosyl-L-methionine. Orthophosphate + Diphosphate + S-Adenosyl-L-methionine <=> ATP + L-Methionine + H2O (R00177, EC 2.5.1.6). Catalysed by S-adenosylmethionine synthetase: MAT2A (129463075), MAT1A (129480297), MAT2B (129486055).
2) S-Adenosyl-L-methionine <=> S-Adenosylmethioninamine. S-Adenosyl-L-methionine + H+ <=> S-Adenosylmethioninamine + CO2 (R00178, EC 4.1.1.50). Catalysed by S-adenosylmethionine decarboxylase: AMD1 (129472081).
3) S-Adenosylmethioninamine <=> 5'-Methylthioadenosine. S-Adenosylmethioninamine + Putrescine <=> 5'-Methylthioadenosine + Spermidine (R01920, EC 2.5.1.16). Catalysed by spermidine synthase: 129464036, SRM (129472594).
4) 5'-Methylthioadenosine <=> 5-Methylthio-D-ribose. Reaction R01401. No gene is listed for this step.
5) 5-Methylthio-D-ribose <=> S-Methyl-5-thio-D-ribose 1-phosphate. Reaction R04143. No gene is listed for this step.
- Alternative to steps 4-5: 5'-Methylthioadenosine <=> S-Methyl-5-thio-D-ribose 1-phosphate. 5'-Methylthioadenosine + Orthophosphate <=> Adenine + S-Methyl-5-thio-D-ribose 1-phosphate (R01402, EC 2.4.2.28). Catalysed by 5'-methylthioadenosine phosphorylase: MTAP (129490321); purine-nucleoside/S-methyl-5'-thioadenosine phosphorylase / adenosine deaminase: LACC1 (129463640).
6) S-Methyl-5-thio-D-ribose 1-phosphate <=> S-Methyl-5-thio-D-ribulose 1-phosphate (R04420, EC 5.3.1.23). Catalysed by methylthioribose-1-phosphate isomerase: MRI1 (129460392).
7) S-Methyl-5-thio-D-ribulose 1-phosphate <=> 2,3-Diketo-5-methylthiopentyl-1-phosphate. S-Methyl-5-thio-D-ribulose 1-phosphate <=> 2,3-Diketo-5-methylthiopentyl-1-phosphate + H2O (R07392, EC 4.2.1.109). Catalysed by methylthioribulose-1-phosphate dehydratase: APIP (129484244).
8) 2,3-Diketo-5-methylthiopentyl-1-phosphate <=> 2-Hydroxy-3-keto-5-methylthiopentenyl-1-phosphate. Reaction R07393. No gene is listed for this step.
9) 2-Hydroxy-3-keto-5-methylthiopentenyl-1-phosphate <=> 1,2-Dihydroxy-5-(methylthio)pent-1-en-3-one. Reaction R07394. No gene is listed for this step.
- Alternative to steps 8-9: 2,3-Diketo-5-methylthiopentyl-1-phosphate <=> 1,2-Dihydroxy-5-(methylthio)pent-1-en-3-one. 2,3-Diketo-5-methylthiopentyl-1-phosphate + H2O <=> 1,2-Dihydroxy-5-(methylthio)pent-1-en-3-one + Orthophosphate (R07395, EC 3.1.3.77). Catalysed by enolase-phosphatase E1: ENOPH1 (129492188).
10) 1,2-Dihydroxy-5-(methylthio)pent-1-en-3-one <=> 4-Methylthio-2-oxobutanoic acid. 1,2-Dihydroxy-5-(methylthio)pent-1-en-3-one + Oxygen <=> 4-Methylthio-2-oxobutanoic acid + Formate (R07364, EC 1.13.11.54). Catalysed by 1,2-dihydroxy-3-keto-5-methylthiopentene dioxygenase: ADI1 (129468538).
11) 4-Methylthio-2-oxobutanoic acid <=> L-Methionine. 4-Methylthio-2-oxobutanoic acid + L-Glutamate <=> L-Methionine + 2-Oxoglutarate (R07396, EC 2.6.1.5). Catalysed by tyrosine aminotransferase: TAT (129492785).

Leucine degradation, leucine => acetoacetate + acetyl-CoA (module M00036, complete in this genome)
1) L-Leucine <=> 4-Methyl-2-oxopentanoate. L-Leucine + 2-Oxoglutarate <=> 4-Methyl-2-oxopentanoate + L-Glutamate (R01090, EC 2.6.1.42). Catalysed by branched-chain amino acid aminotransferase: BCAT2 (129459288), BCAT1 (129483244).
2) 4-Methyl-2-oxopentanoate + Enzyme N6-(lipoyl)lysine => [Dihydrolipoyllysine-residue (2-methylpropanoyl)transferase] S-(3-methylbutanoyl)dihydrolipoyllysine. 4-Methyl-2-oxopentanoate + Thiamin diphosphate <=> 3-Methyl-1-hydroxybutyl-ThPP + CO2 (R07601, EC 1.2.4.4). Catalysed by 2-oxoisovalerate dehydrogenase E1 component subunit alpha: BCKDHA (129466425); 2-oxoisovalerate dehydrogenase E1 component subunit beta: BCKDHB (129480423). Then: 3-Methyl-1-hydroxybutyl-ThPP + Enzyme N6-(lipoyl)lysine <=> [Dihydrolipoyllysine-residue (2-methylpropanoyl)transferase] S-(3-methylbutanoyl)dihydrolipoyllysine + Thiamin diphosphate (R07602, EC 1.2.4.4). Catalysed by 2-oxoisovalerate dehydrogenase E1 component subunit alpha: BCKDHA; 2-oxoisovalerate dehydrogenase E1 component subunit beta: BCKDHB.
3) [Dihydrolipoyllysine-residue (2-methylpropanoyl)transferase] S-(3-methylbutanoyl)dihydrolipoyllysine <=> 3-Methylbutanoyl-CoA + Enzyme N6-(dihydrolipoyl)lysine. 3-Methylbutanoyl-CoA + Enzyme N6-(dihydrolipoyl)lysine <=> CoA + [Dihydrolipoyllysine-residue (2-methylpropanoyl)transferase] S-(3-methylbutanoyl)dihydrolipoyllysine (R04097, EC 2.3.1.168). Catalysed by 2-oxoisovalerate dehydrogenase E2 component (dihydrolipoyl transacylase): DBT (134734133).
4) Enzyme N6-(dihydrolipoyl)lysine <=> Enzyme N6-(lipoyl)lysine. Reaction R07618 (DLD), as in step 6 of module M00009.
5) From the product of step 3: 3-Methylbutanoyl-CoA <=> 3-Methylcrotonyl-CoA. 3-Methylbutanoyl-CoA + FAD <=> 3-Methylcrotonyl-CoA + FADH2 (R04095, EC 1.3.8.4, 1.3.8.7). Catalysed by acyl-CoA dehydrogenase: ACADM; isovaleryl-CoA dehydrogenase: IVD (129482637).
6) 3-Methylcrotonyl-CoA <=> 3-Methylglutaconyl-CoA. ATP + 3-Methylcrotonyl-CoA + HCO3- <=> ADP + Orthophosphate + 3-Methylglutaconyl-CoA (R04138, EC 6.4.1.4). Catalysed by 3-methylcrotonyl-CoA carboxylase alpha subunit: MCCC1 (134733109); 3-methylcrotonyl-CoA carboxylase beta subunit: MCCC2 (129467449).
7) 3-Methylglutaconyl-CoA <=> (S)-3-Hydroxy-3-methylglutaryl-CoA. (S)-3-Hydroxy-3-methylglutaryl-CoA <=> 3-Methylglutaconyl-CoA + H2O (R02085, EC 4.2.1.18). Catalysed by methylglutaconyl-CoA hydratase: AUH (129479220).
8) (S)-3-Hydroxy-3-methylglutaryl-CoA <=> Acetoacetate. (S)-3-Hydroxy-3-methylglutaryl-CoA <=> Acetyl-CoA + Acetoacetate (R01360, EC 4.1.3.4). Catalysed by hydroxymethylglutaryl-CoA lyase: HMGCL (129472684), HMGCLL1 (129473318).

Gluconeogenesis, oxaloacetate => fructose-6P (module M00003, complete in this genome)
1) Oxaloacetate <=> Phosphoenolpyruvate. GTP + Oxaloacetate <=> GDP + Phosphoenolpyruvate + CO2 (R00431, EC 4.1.1.32). Catalysed by phosphoenolpyruvate carboxykinase (GTP): PCK1 (129474460), PCK2 (129489325). Alternatively: ITP + Oxaloacetate <=> IDP + Phosphoenolpyruvate + CO2 (R00726, EC 4.1.1.32). Catalysed by phosphoenolpyruvate carboxykinase (GTP): PCK1, PCK2.
2) Phosphoenolpyruvate <=> 2-Phospho-D-glycerate. Reaction R00658 (ENO3, ENO1, 129479689, ENO2, ENO4), as in step 9 of module M00001.
3) 2-Phospho-D-glycerate <=> 3-Phospho-D-glycerate. Reaction R01518 (PGAM1, 129485233, PGAM2, 129490429, BPGM), as in step 8 of module M00001.
4) 3-Phospho-D-glycerate <=> 3-Phospho-D-glyceroyl phosphate. Reaction R01512 (PGK2, PGK1), as in step 7 of module M00001.
5) 3-Phospho-D-glyceroyl phosphate <=> D-Glyceraldehyde 3-phosphate. Reaction R01061 (GAPDH, 129488774, 129488790, 129491599, 134732968, GAPDHS), as in step 6 of module M00001.
6) D-Glyceraldehyde 3-phosphate <=> Glycerone phosphate. Reaction R01015 (TPI1), as in step 5 of module M00001.
7) Glycerone phosphate + D-Glyceraldehyde 3-phosphate <=> D-Fructose 1,6-bisphosphate. Reaction R01068 (ALDOC, ALDOB, ALDOA), as in step 4 of module M00001.
8) D-Fructose 1,6-bisphosphate <=> D-Fructose 6-phosphate. D-Fructose 1,6-bisphosphate + H2O <=> D-Fructose 6-phosphate + Orthophosphate (R00762, EC 3.1.3.11). Catalysed by fructose-1,6-bisphosphatase I: FBP2 (129479175), FBP1 (129479176).

N-glycan biosynthesis, complex type (module M00075, complete in this genome)
1) (GlcNAc)3 (Man)5 (Asn)1 <=> (GlcNAc)3 (Man)3 (Asn)1. G00013 + 2 H2O <=> G00014 + 2 alpha-D-Mannose (R05984, EC 3.2.1.114). Catalysed by alpha-mannosidase II: MAN2A2 (129482053), MAN2A1 (129492829).
2) (GlcNAc)3 (Man)3 (Asn)1 <=> (GlcNAc)4 (Man)3 (Asn)1. UDP-N-acetyl-D-glucosamine + G00014 <=> UDP + G00015 (R05985, EC 2.4.1.143). Catalysed by alpha-1,6-mannosyl-glycoprotein beta-1,2-N-acetylglucosaminyltransferase: MGAT2 (129487936).
3) (GlcNAc)4 (Man)3 (Asn)1 <=> (GlcNAc)5 (Man)3 (Asn)1. UDP-N-acetyl-D-glucosamine + G00015 <=> UDP + G00019 (R05986, EC 2.4.1.144). Catalysed by beta-1,4-mannosyl-glycoprotein beta-1,4-N-acetylglucosaminyltransferase: MGAT3 (129468539).
4) From the product of step 2: (GlcNAc)4 (Man)3 (Asn)1 <=> (GlcNAc)5 (Man)3 (Asn)1. UDP-N-acetyl-D-glucosamine + G00015 <=> UDP + G00020 (R05987, EC 2.4.1.145). Catalysed by alpha-1,3-mannosylglycoprotein beta-1,4-N-acetylglucosaminyltransferase A/B: MGAT4A (129462249), MGAT4D (129480154), MGAT4B (129485910).
5) (GlcNAc)5 (Man)3 (Asn)1 <=> (GlcNAc)6 (Man)3 (Asn)1. UDP-N-acetyl-D-glucosamine + G00020 <=> UDP + G00021 (R05991, EC 2.4.1.155). Catalysed by alpha-1,3(6)-mannosylglycoprotein beta-1,6-N-acetyl-glucosaminyltransferase: MGAT5 (129471929); mannosyl alpha-1,6-glycoprotein beta-1,6-N-acetyl-glucosaminyltransferase, isozyme B: MGAT5B (129462264).
6) (GlcNAc)6 (Man)3 (Asn)1 <=> (GlcNAc)7 (Man)3 (Asn)1. UDP-N-acetyl-D-glucosamine + G00021 <=> UDP + G00022 (R05992, EC 2.4.1.201). Catalysed by alpha-1,3-mannosylglycoprotein beta-1,4-N-acetylglucosaminyltransferase C: MGAT4C (129459143).
7) From the product of step 2: (GlcNAc)4 (Man)3 (Asn)1 <=> Core fucose. GDP-L-fucose + G00015 <=> GDP + Core fucose (R05988, EC 2.4.1.68). Catalysed by glycoprotein 6-alpha-L-fucosyltransferase: FUT8 (129487760).
8) Core fucose <=> (Gal)2 (GlcNAc)4 (LFuc)1 (Man)3 (Asn)1. 2 UDP-D-galactose + Core fucose <=> 2 UDP + G00017 (R05989, EC 2.4.1.38). Catalysed by beta-1,4-galactosyltransferase 1: B4GALT1 (129490268); beta-1,4-galactosyltransferase 2: B4GALT2 (129468867); beta-1,4-galactosyltransferase 3: B4GALT3 (134734466).
9) (Gal)2 (GlcNAc)4 (LFuc)1 (Man)3 (Asn)1 <=> DS 3. 2 CMP-N-acetylneuraminate + G00017 <=> 2 CMP + DS 3 (R05990, EC 2.4.3.1). Catalysed by beta-galactoside alpha-2,6-sialyltransferase (sialyltransferase 1): 129474424, ST6GAL1 (134732980).

Adenine ribonucleotide degradation, AMP => Urate (module M00958, complete in this genome)
1) AMP <=> IMP. AMP + H2O <=> IMP + Ammonia (R00181, EC 3.5.4.6). Catalysed by AMP deaminase: AMPD3 (129484418), AMPD2 (134733800), AMPD1 (134734183).
2) IMP <=> Inosine. IMP + H2O <=> Inosine + Orthophosphate (R01126, EC 3.1.3.5). Catalysed by 5'-nucleotidase: NT5M (129461761), NT5C (129461800), NT5DC4 (129462945), NT5C2 (129466644), NT5C1B (129467962), NT5C1A (129469048); 5'-nucleotidase: NT5E (129470164).
3) From the substrate of step 1: AMP <=> Adenosine. AMP + H2O <=> Adenosine + Orthophosphate (R00183, EC 3.1.3.5). Catalysed by 5'-nucleotidase: NT5M, NT5C, NT5DC4, NT5C2, NT5C1B, NT5C1A; 5'-nucleotidase: NT5E.
4) Adenosine <=> Inosine. Adenosine + H2O <=> Inosine + Ammonia (R01560, EC 3.5.4.4). Catalysed by adenosine deaminase: ADA (129474748); purine-nucleoside/S-methyl-5'-thioadenosine phosphorylase / adenosine deaminase: LACC1; adenosine deaminase CECR1: ADA2 (129467382).
5) Inosine <=> Hypoxanthine. Inosine + Orthophosphate <=> Hypoxanthine + alpha-D-Ribose 1-phosphate (R01863, EC 2.4.2.1). Catalysed by purine-nucleoside phosphorylase: PNP (129487982); purine-nucleoside/S-methyl-5'-thioadenosine phosphorylase / adenosine deaminase: LACC1.
6) Hypoxanthine <=> Xanthine. Hypoxanthine + NAD+ + H2O <=> Xanthine + NADH + H+ (R01768, EC 1.17.1.4). Catalysed by xanthine dehydrogenase/oxidase: XDH (129467547). Alternatively: Hypoxanthine + Oxygen + H2O <=> Xanthine + Hydrogen peroxide (R01769, EC 1.17.3.2). Catalysed by xanthine dehydrogenase/oxidase: XDH.
7) Xanthine <=> Urate. Xanthine + NAD+ + H2O <=> Urate + NADH + H+ (R02103, EC 1.17.1.4). Catalysed by xanthine dehydrogenase/oxidase: XDH. Alternatively: Xanthine + H2O + Oxygen <=> Urate + Hydrogen peroxide (R02107, EC 1.17.3.2). Catalysed by xanthine dehydrogenase/oxidase: XDH.

Deoxyribonucleotide biosynthesis, ADP/GDP/CDP/UDP => dATP/dGTP/dCTP/dUTP (module M00053, complete in this genome)
1) ADP <=> dADP. dADP + Thioredoxin disulfide + H2O <=> Thioredoxin + ADP (R02017, EC 1.17.4.1). Catalysed by ribonucleoside-diphosphate reductase subunit M1: RRM1 (129484560); ribonucleoside-diphosphate reductase subunit M2: RRM2 (129468591), RRM2B (129486682).
2) dADP <=> dATP. ATP + dADP <=> ADP + dATP (R01137, EC 2.7.4.6). Catalysed by nucleoside-diphosphate kinase: 129460150, NME4 (129462326), NME3 (129462860), NME1 (129470059), NME2 (129470060), NME6 (129482604), NME7 (134734518); adenylate/nucleoside-diphosphate kinase: AK9 (129471935).
3) New starting compound: GDP <=> dGDP. dGDP + Thioredoxin disulfide + H2O <=> GDP + Thioredoxin (R02019, EC 1.17.4.1). Catalysed by ribonucleoside-diphosphate reductase subunit M1: RRM1; ribonucleoside-diphosphate reductase subunit M2: RRM2, RRM2B.
4) dGDP <=> dGTP. ATP + dGDP <=> ADP + dGTP (R01857, EC 2.7.4.6). Catalysed by nucleoside-diphosphate kinase: 129460150, NME4, NME3, NME1, NME2, NME6, NME7; adenylate/nucleoside-diphosphate kinase: AK9.
5) New starting compound: CDP <=> dCDP. dCDP + Thioredoxin disulfide + H2O <=> Thioredoxin + CDP (R02024, EC 1.17.4.1). Catalysed by ribonucleoside-diphosphate reductase subunit M1: RRM1; ribonucleoside-diphosphate reductase subunit M2: RRM2, RRM2B.
6) dCDP <=> dCTP. ATP + dCDP <=> ADP + dCTP (R02326, EC 2.7.4.6). Catalysed by nucleoside-diphosphate kinase: 129460150, NME4, NME3, NME1, NME2, NME6, NME7; adenylate/nucleoside-diphosphate kinase: AK9.
7) New starting compound: UDP <=> dUDP. dUDP + Thioredoxin disulfide + H2O <=> Thioredoxin + UDP (R02018, EC 1.17.4.1). Catalysed by ribonucleoside-diphosphate reductase subunit M1: RRM1; ribonucleoside-diphosphate reductase subunit M2: RRM2, RRM2B.
8) dUDP <=> dUTP. ATP + dUDP <=> ADP + dUTP (R02331, EC 2.7.4.6). Catalysed by nucleoside-diphosphate kinase: 129460150, NME4, NME3, NME1, NME2, NME6, NME7; adenylate/nucleoside-diphosphate kinase: AK9.

Glucuronate pathway (uronate pathway) (module M00014, complete in this genome)
1) UDP-glucose <=> UDP-glucuronate. UDP-glucose + H2O + 2 NAD+ <=> UDP-glucuronate + 2 NADH + 2 H+ (R00286, EC 1.1.1.22). Catalysed by UDPglucose 6-dehydrogenase: UGDH (129464996).
2) UDP-glucuronate <=> beta-D-Glucuronoside. UDP-glucuronate + ROH <=> UDP + beta-D-Glucuronoside (R01383, EC 2.4.1.17). Catalysed by glucuronosyltransferase: 129485660, UGT1A6 (129488607), 129488610, 129488831, 129491740, 129491742, 129491743, 129491744, 129492285, 129492287, 129492288, 129492290, 134731275.
3) beta-D-Glucuronoside <=> D-Glucuronate. H2O + beta-D-Glucuronoside <=> D-Glucuronate + Alcohol (R01478, EC 3.2.1.31). Catalysed by beta-glucuronidase: 129467508, GUSB (129489815), 129489816, 129490714; klotho: KL (129463868).
4) D-Glucuronate <=> L-Gulonate. L-Gulonate + NADP+ <=> D-Glucuronate + NADPH + H+ (R01481, EC 1.1.1.2). Catalysed by alcohol dehydrogenase (NADP+): AKR1A1 (129469095).
5) L-Gulonate <=> 3-Dehydro-L-gulonate. L-Gulonate + NAD+ <=> 3-Dehydro-L-gulonate + NADH + H+ (R02640, EC 1.1.1.45). Catalysed by L-gulonate 3-dehydrogenase: CRYL1 (129464185).
6) 3-Dehydro-L-gulonate <=> L-Xylulose. Reaction R01905. No gene is listed for this step.
7) L-Xylulose <=> Xylitol. Xylitol + NADP+ <=> L-Xylulose + NADPH + H+ (R01904, EC 1.1.1.10). Catalysed by L-xylulose reductase: DCXR (129461963).
8) Xylitol <=> D-Xylulose. Xylitol + NAD+ <=> D-Xylulose + NADH + H+ (R01896, EC 1.1.1.14). Catalysed by L-iditol 2-dehydrogenase: SORD (129482714).
9) D-Xylulose <=> D-Xylulose 5-phosphate. ATP + D-Xylulose <=> ADP + D-Xylulose 5-phosphate (R01639, EC 2.7.1.17). Catalysed by xylulokinase: XYLB (129484484).

Heparan sulfate degradation (module M00078, complete in this genome)
1) Heparan sulfate <=> (GlcA)2 (GlcN)1 (GlcNAc)1 (LIdoA)1 (S)4. Heparan sulfate + H2O <=> Heparan sulfate + G13034 (R07811, EC 3.2.1.166, 3.2.1.-). Catalysed by heparanase: HPSE (129492172); heparanase 2: HPSE2 (129467857).
2) (GlcA)2 (GlcN)1 (GlcNAc)1 (LIdoA)1 (S)4 <=> (GlcA)2 (GlcN)1 (GlcNAc)1 (LIdoA)1 (S)3. G13034 + H2O <=> G13035 + Sulfate (R07812, EC 3.1.6.13). Catalysed by iduronate 2-sulfatase: IDS (129476466).
3) (GlcA)2 (GlcN)1 (GlcNAc)1 (LIdoA)1 (S)3 <=> (GlcA)2 (GlcN)1 (GlcNAc)1 (S)3. G13035 + H2O <=> G13036 + L-Iduronic acid (R07813, EC 3.2.1.76). Catalysed by L-iduronidase: IDUA (129465014).
4) (GlcA)2 (GlcN)1 (GlcNAc)1 (S)3 <=> (GlcA)2 (GlcN)1 (GlcNAc)1 (S)2. G13036 + H2O <=> G13037 + Sulfate (R07814, EC 3.10.1.1). Catalysed by N-sulfoglucosamine sulfohydrolase: SGSH (129461595).
5) (GlcA)2 (GlcN)1 (GlcNAc)1 (S)2 <=> (GlcA)2 (GlcNAc)2 (S)2. Acetyl-CoA + G13037 <=> CoA + G13038 (R07815, EC 2.3.1.78). Catalysed by heparan-alpha-glucosaminide N-acetyltransferase: HGSNAT (129491566).
6) (GlcA)2 (GlcNAc)2 (S)2 <=> (GlcA)2 (GlcNAc)1 (S)2. G13038 + H2O <=> G13039 + N-Acetyl-D-glucosamine (R07816, EC 3.2.1.50). Catalysed by alpha-N-acetylglucosaminidase: NAGLU (129469746).
7) (GlcA)2 (GlcNAc)1 (S)2 <=> (GlcA)2 (GlcNAc)1 (S)1. Reaction R07817. No gene is listed for this step.
8) (GlcA)2 (GlcNAc)1 (S)1 <=> (GlcA)1 (GlcNAc)1 (S)1. G13040 + H2O <=> G09660 + D-Glucuronate (R07818, EC 3.2.1.31). Catalysed by beta-glucuronidase: 129467508, GUSB, 129489816, 129490714.
9) (GlcA)1 (GlcNAc)1 (S)1 <=> (GlcA)1 (GlcNAc)1. G09660 + H2O <=> G02632 + Sulfate (R07819, EC 3.1.6.14). Catalysed by N-acetylglucosamine-6-sulfatase: GNS (129466893).

beta-Oxidation, peroxisome, VLCFA (module M00861, complete in this genome)
1) (6Z,9Z,12Z,15Z,18Z,21Z)-Tetracosahexaenoyl-CoA => (2E,6Z,9Z,12Z,15Z,18Z,21Z)-Tetracosaheptaenoyl-CoA. (6Z,9Z,12Z,15Z,18Z,21Z)-Tetracosahexaenoyl-CoA + Oxygen <=> (2E,6Z,9Z,12Z,15Z,18Z,21Z)-Tetracosaheptaenoyl-CoA + Hydrogen peroxide (R07934, EC 1.3.3.6). Catalysed by acyl-CoA oxidase: ACOX1, ACOX3.
2) (2E,6Z,9Z,12Z,15Z,18Z,21Z)-Tetracosaheptaenoyl-CoA => (3R,6Z,9Z,12Z,15Z,18Z,21Z)-3-Hydroxytetracosahexaenoyl-CoA. (3R,6Z,9Z,12Z,15Z,18Z,21Z)-3-Hydroxytetracosahexaenoyl-CoA <=> (2E,6Z,9Z,12Z,15Z,18Z,21Z)-Tetracosaheptaenoyl-CoA + H2O (R07935, EC 4.2.1.119). Catalysed by (3R)-3-hydroxyacyl-CoA dehydrogenase / 3a,7a,12a-trihydroxy-5b-cholest-24-enoyl-CoA hydratase / enoyl-CoA hydratase 2: HSD17B4.
3) (3R,6Z,9Z,12Z,15Z,18Z,21Z)-3-Hydroxytetracosahexaenoyl-CoA => (6Z,9Z,12Z,15Z,18Z,21Z)-3-Oxotetracosahexaenoyl-CoA. (3R,6Z,9Z,12Z,15Z,18Z,21Z)-3-Hydroxytetracosahexaenoyl-CoA + NAD+ <=> (6Z,9Z,12Z,15Z,18Z,21Z)-3-Oxotetracosahexaenoyl-CoA + NADH + H+ (R07936, EC 1.1.1.-). Catalysed by (3R)-3-hydroxyacyl-CoA dehydrogenase / 3a,7a,12a-trihydroxy-5b-cholest-24-enoyl-CoA hydratase / enoyl-CoA hydratase 2: HSD17B4.
4) (6Z,9Z,12Z,15Z,18Z,21Z)-3-Oxotetracosahexaenoyl-CoA => (4Z,7Z,10Z,13Z,16Z,19Z)-Docosahexaenoyl-CoA. (4Z,7Z,10Z,13Z,16Z,19Z)-Docosahexaenoyl-CoA + Acetyl-CoA <=> CoA + (6Z,9Z,12Z,15Z,18Z,21Z)-3-Oxotetracosahexaenoyl-CoA (R07937, EC 2.3.1.16, 2.3.1.176). Catalysed by acetyl-CoA acyltransferase 1: ACAA1; sterol carrier protein 2: SCP2.
5) New starting compound: (6Z,9Z,12Z,15Z,18Z)-Tetracosapentaenoyl-CoA => (2E,6Z,9Z,12Z,15Z,18Z)-Tetracosahexaenoyl-CoA. (6Z,9Z,12Z,15Z,18Z)-Tetracosapentaenoyl-CoA + Oxygen <=> (2E,6Z,9Z,12Z,15Z,18Z)-Tetracosahexaenoyl-CoA + Hydrogen peroxide (R07950, EC 1.3.3.6). Catalysed by acyl-CoA oxidase: ACOX1, ACOX3.
6) (2E,6Z,9Z,12Z,15Z,18Z)-Tetracosahexaenoyl-CoA => (3R,6Z,9Z,12Z,15Z,18Z)-3-Hydroxytetracosapentaenoyl-CoA. (3R,6Z,9Z,12Z,15Z,18Z)-3-Hydroxytetracosapentaenoyl-CoA <=> (2E,6Z,9Z,12Z,15Z,18Z)-Tetracosahexaenoyl-CoA + H2O (R07951, EC 4.2.1.119). Catalysed by (3R)-3-hydroxyacyl-CoA dehydrogenase / 3a,7a,12a-trihydroxy-5b-cholest-24-enoyl-CoA hydratase / enoyl-CoA hydratase 2: HSD17B4.
7) (3R,6Z,9Z,12Z,15Z,18Z)-3-Hydroxytetracosapentaenoyl-CoA => (6Z,9Z,12Z,15Z,18Z)-3-Oxotetracosapentaenoyl-CoA. (3R,6Z,9Z,12Z,15Z,18Z)-3-Hydroxytetracosapentaenoyl-CoA + NAD+ <=> (6Z,9Z,12Z,15Z,18Z)-3-Oxotetracosapentaenoyl-CoA + NADH + H+ (R07952, EC 1.1.1.-). Catalysed by (3R)-3-hydroxyacyl-CoA dehydrogenase / 3a,7a,12a-trihydroxy-5b-cholest-24-enoyl-CoA hydratase / enoyl-CoA hydratase 2: HSD17B4.
8) (6Z,9Z,12Z,15Z,18Z)-3-Oxotetracosapentaenoyl-CoA => (4Z,7Z,10Z,13Z,16Z)-Docosapentaenoyl-CoA. (4Z,7Z,10Z,13Z,16Z)-Docosapentaenoyl-CoA + Acetyl-CoA <=> CoA + (6Z,9Z,12Z,15Z,18Z)-3-Oxotetracosapentaenoyl-CoA (R07953, EC 2.3.1.16, 2.3.1.176). Catalysed by acetyl-CoA acyltransferase 1: ACAA1; sterol carrier protein 2: SCP2.

Heme biosynthesis, animals and fungi, glycine => heme (module M00868, complete in this genome)
1) Glycine <=> 5-Aminolevulinate. Succinyl-CoA + Glycine <=> 5-Aminolevulinate + CoA + CO2 (R00830, EC 2.3.1.37). Catalysed by 5-aminolevulinate synthase: ALAS2 (129475541), ALAS1 (129480719).
2) 5-Aminolevulinate <=> Porphobilinogen. 2 5-Aminolevulinate <=> Porphobilinogen + 2 H2O (R00036, EC 4.2.1.24). Catalysed by porphobilinogen synthase: ALAD (129478999).
3) Porphobilinogen <=> Hydroxymethylbilane. 4 Porphobilinogen + H2O <=> Hydroxymethylbilane + 4 Ammonia (R00084, EC 2.5.1.61). Catalysed by hydroxymethylbilane synthase: HMBS (129479760).
4) Hydroxymethylbilane <=> Uroporphyrinogen III. Hydroxymethylbilane <=> Uroporphyrinogen III + H2O (R03165, EC 4.2.1.75). Catalysed by uroporphyrinogen-III synthase: UROS (129464571).
5) Uroporphyrinogen III <=> Coproporphyrinogen III. Uroporphyrinogen III <=> Coproporphyrinogen III + 4 CO2 (R03197, EC 4.1.1.37). Catalysed by uroporphyrinogen decarboxylase: UROD (129469265).
6) Coproporphyrinogen III <=> Protoporphyrinogen IX. Coproporphyrinogen III + Oxygen <=> Protoporphyrinogen IX + 2 CO2 + 2 H2O (R03220, EC 1.3.3.3). Catalysed by coproporphyrinogen III oxidase: CPOX (129471281).
7) Protoporphyrinogen IX <=> Protoporphyrin. Protoporphyrinogen IX + 3 Oxygen <=> Protoporphyrin + 3 Hydrogen peroxide (R03222, EC 1.3.3.4). Catalysed by protoporphyrinogen/coproporphyrinogen III oxidase: PPOX (134734463).
8) Protoporphyrin <=> Heme. Protoporphyrin + Fe2+ <=> Heme + 2 H+ (R00310, EC 4.98.1.1). Catalysed by protoporphyrin/coproporphyrin ferrochelatase: FECH (129492774).

NAD biosynthesis, tryptophan => quinolinate => NAD (module M00912, complete in this genome)
1) L-Tryptophan <=> L-Formylkynurenine. L-Tryptophan + Oxygen <=> L-Formylkynurenine (R00678, EC 1.13.11.11, 1.13.11.52). Catalysed by tryptophan 2,3-dioxygenase: TDO2 (129480340); indoleamine 2,3-dioxygenase: IDO1 (129491826), IDO2 (129491827).
2) L-Formylkynurenine <=> L-Kynurenine. L-Formylkynurenine + H2O <=> Formate + L-Kynurenine (R01959, EC 3.5.1.9). Catalysed by arylformamidase: AFMID (129461599).
3) L-Kynurenine <=> 3-Hydroxy-L-kynurenine. L-Kynurenine + Oxygen + NADPH + H+ <=> 3-Hydroxy-L-kynurenine + NADP+ + H2O (R01960, EC 1.14.13.9). Catalysed by kynurenine 3-monooxygenase: KMO (129458868).
4) 3-Hydroxy-L-kynurenine <=> 3-Hydroxyanthranilate. 3-Hydroxy-L-kynurenine + H2O <=> 3-Hydroxyanthranilate + L-Alanine (R02668, EC 3.7.1.3). Catalysed by kynureninase: KYNU (129472206).
5) 3-Hydroxyanthranilate <=> 2-Amino-3-carboxymuconate semialdehyde. 3-Hydroxyanthranilate + Oxygen <=> 2-Amino-3-carboxymuconate semialdehyde (R02665, EC 1.13.11.6). Catalysed by 3-hydroxyanthranilate 3,4-dioxygenase: HAAO (129463128).
6) 2-Amino-3-carboxymuconate semialdehyde <=> Quinolinate. Quinolinate + H2O <=> 2-Amino-3-carboxymuconate semialdehyde (R04293). Non-enzymatic.
7) Quinolinate <=> Nicotinate D-ribonucleotide. Nicotinate D-ribonucleotide + Diphosphate + CO2 <=> Quinolinate + 5-Phospho-alpha-D-ribose 1-diphosphate (R03348, EC 2.4.2.19). Catalysed by nicotinate-nucleotide pyrophosphorylase (carboxylating): QPRT (129493118).
8) Nicotinate D-ribonucleotide <=> Deamino-NAD+. ATP + Nicotinate D-ribonucleotide <=> Diphosphate + Deamino-NAD+ (R03005, EC 2.7.7.1, 2.7.7.18). Catalysed by nicotinamide mononucleotide adenylyltransferase: NMNAT2 (129458006), NMNAT1 (129472343), NMNAT3 (129491232).
9) Deamino-NAD+ <=> NAD+. ATP + Deamino-NAD+ + L-Glutamine + H2O <=> AMP + Diphosphate + NAD+ + L-Glutamate (R00257, EC 6.3.5.1). Catalysed by NAD+ synthase (glutamine-hydrolysing): NADSYN1 (129479021).

Ubiquinone biosynthesis, eukaryotes, 4-hydroxybenzoate + polyprenyl-PP => ubiquinone (module M00128, complete in this genome)
1) 4-Hydroxybenzoate + all-trans-Polyprenyl diphosphate <=> 4-Hydroxy-3-polyprenylbenzoate. all-trans-Polyprenyl diphosphate + 4-Hydroxybenzoate <=> 4-Hydroxy-3-polyprenylbenzoate + Diphosphate (R05000, EC 2.5.1.39). Catalysed by 4-hydroxybenzoate polyprenyltransferase: COQ2 (129492175).
2) 4-Hydroxy-3-polyprenylbenzoate <=> 3,4-Dihydroxy-5-polyprenylbenzoate. 4-Hydroxy-3-polyprenylbenzoate + 2 Reduced [2Fe-2S] ferredoxin + Oxygen + 2 H+ <=> 3,4-Dihydroxy-5-polyprenylbenzoate + 2 Oxidized [2Fe-2S] ferredoxin + H2O (R08770, EC 1.14.15.45). Catalysed by 4-hydroxy-3-polyprenylbenzoate 5-hydroxylase / 2-methoxy-6-polyprenylphenol 4-hydroxylase: COQ6 (129487672).
3) 3,4-Dihydroxy-5-polyprenylbenzoate <=> 3-Methoxy-4-hydroxy-5-polyprenylbenzoate. 3,4-Dihydroxy-5-polyprenylbenzoate + S-Adenosyl-L-methionine <=> 3-Methoxy-4-hydroxy-5-polyprenylbenzoate + S-Adenosyl-L-homocysteine (R08771, EC 2.1.1.114). Catalysed by polyprenyldihydroxybenzoate methyltransferase / 3-demethylubiquinol 3-O-methyltransferase: COQ3 (129471174).
4) 3-Methoxy-4-hydroxy-5-polyprenylbenzoate <=> 2-Polyprenyl-6-methoxyphenol. 3-Methoxy-4-hydroxy-5-polyprenylbenzoate <=> 2-Polyprenyl-6-methoxyphenol + CO2 (R08772, EC 4.1.1.130). Catalysed by 4-hydroxy-3-methoxy-5-polyprenylbenzoate decarboxylase: COQ4 (129478830).
5) 2-Polyprenyl-6-methoxyphenol <=> 2-Methoxy-6-all-trans-polyprenyl-1,4-benzoquinol. 2-Polyprenyl-6-methoxyphenol + 2 Reduced [2Fe-2S] ferredoxin + Oxygen + 2 H+ <=> 2-Methoxy-6-all-trans-polyprenyl-1,4-benzoquinol + 2 Oxidized [2Fe-2S] ferredoxin + H2O (R13426, EC 1.14.15.46). Catalysed by 4-hydroxy-3-polyprenylbenzoate 5-hydroxylase / 2-methoxy-6-polyprenylphenol 4-hydroxylase: COQ6.
6) 2-Methoxy-6-all-trans-polyprenyl-1,4-benzoquinol <=> 5-Methoxy-2-methyl-3-(all-trans-polyprenyl)benzene-1,4-diol. S-Adenosyl-L-methionine + 2-Methoxy-6-all-trans-polyprenyl-1,4-benzoquinol <=> S-Adenosyl-L-homocysteine + 5-Methoxy-2-methyl-3-(all-trans-polyprenyl)benzene-1,4-diol (R09737, EC 2.1.1.201). Catalysed by 2-methoxy-6-polyprenyl-1,4-benzoquinol methylase: COQ5 (129460139).
7) 5-Methoxy-2-methyl-3-(all-trans-polyprenyl)benzene-1,4-diol => 2-Polyprenyl-3-methyl-6-methoxy-1,4-benzoquinone. Reaction R13456. No gene is listed for this step.
8) 2-Polyprenyl-3-methyl-6-methoxy-1,4-benzoquinone <=> 2-Polyprenyl-3-methyl-5-hydroxy-6-methoxy-1,4-benzoquinone. 2-Polyprenyl-3-methyl-6-methoxy-1,4-benzoquinone + NADH + Oxygen <=> 2-Polyprenyl-3-methyl-5-hydroxy-6-methoxy-1,4-benzoquinone + NAD+ + H2O (R13408, EC 1.14.13.253). Catalysed by 3-demethoxyubiquinone 3-hydroxylase (NADH): COQ7 (129468365).
9) 2-Polyprenyl-3-methyl-5-hydroxy-6-methoxy-1,4-benzoquinone <=> Ubiquinone. 2-Polyprenyl-3-methyl-5-hydroxy-6-methoxy-1,4-benzoquinone + S-Adenosyl-L-methionine <=> Ubiquinone + S-Adenosyl-L-homocysteine (R08781, EC 2.1.1.64). Catalysed by polyprenyldihydroxybenzoate methyltransferase / 3-demethylubiquinol 3-O-methyltransferase: COQ3.
